One subsystem of AGORA2 Escherichia coli MS 85 1, a genome-scale metabolic model of Escherichia coli MS 85 1, version 2.01: 6 reactions and 8 genes.

1. Carnityl-CoA dehydratse, EC 4.2.1.149
   L-Carnitinyl-CoA <-> crotonobetainyl-CoA + Water  (cytosol)
   Genes: WP_000004404.1 or HMPREF9350_RS15665

2. 2,3-dihydroxybenzoate adenylate synthase, EC 2.7.7.58
   2,3-Dihydroxybenzoate + ATP + proton -> (2,3-Dihydroxybenzoyl)adenylate + Diphosphate  (cytosol)
   Genes: HMPREF9350_RS12270

3. Protein arginine iminohydrolase
   L-Arginyl-Protein + Water + proton <-> Ammonium + Protein L-citrulline  (cytosol)
   Genes: HMPREF9350_RS17150

4. NADPH protein-disulfide oxidoreductase
   Nicotinamide adenine dinucleotide phosphate + Protein dithiol <-> proton + Nicotinamide adenine dinucleotide phosphate - reduced + Protein disulfide  (cytosol)
   Genes: HMPREF9350_RS14875

5. triphosphoribosyl-dephospho-CoA synthase
   ATP + Dephospho-CoA + proton <-> Adenine + 2-(5-triphosphoribosyl)-3-dephospho-CoA  (cytosol)
   Genes: WP_001295473.1 or HMPREF9350_RS18535

6. Peptide-methionine thioredoxin-disulfide S-oxidoreductase
   Water + Peptide-L-methionine + Oxidized thioredoxin <-> Peptide-L-methionine (R)-S-oxide + Reduced thioredoxin  (cytosol)
   Genes: HMPREF9350_RS22745

Genes: WP_000004404.1, HMPREF9350_RS15665, HMPREF9350_RS12270, HMPREF9350_RS17150, HMPREF9350_RS14875, WP_001295473.1, HMPREF9350_RS18535, HMPREF9350_RS22745

Subsystem: Others